One subsystem of GFM_TBepimetabat3207_SEED_model (celawson87/reverseEcology), a genome-scale metabolic model of an organism or community that the file does not name: 3 reactions and 3 genes.
The model file names no subsystems; reactions are grouped by the subsystem or pathway that their identifiers have in BiGG, VMH, KEGG or MetaCyc, so a group may be only a fragment of its pathway.

1. L-Glutamate racemase, EC 5.1.1.3
   L-Glutamate ⇌ D-Glutamate  (cytosol_0)
   Genes: kb|g.236056.CDS.13

2. UDP-N-acetylmuramoyl-L-alanine:D-glutamate ligase(ADP-forming), EC 6.3.2.9
   UDP-N-acetylmuramoyl-L-alanine + D-Glutamate + ATP → H+ + Phosphate + UDP-N-acetylmuramoyl-L-alanyl-D-glutamate + ADP  (cytosol_0)
   Genes: kb|g.236056.CDS.290

3. UDP-N-acetylmuramate:L-alanine ligase (ADP-forming), EC 6.3.2.8
   UDP-MurNAc + ATP + L-Alanine → UDP-N-acetylmuramoyl-L-alanine + H+ + Phosphate + ADP  (cytosol_0)
   Genes: kb|g.236056.CDS.287

Genes: kb|g.236056.CDS.13, kb|g.236056.CDS.287, kb|g.236056.CDS.290

Subsystem: D-Glutamine and D-glutamate metabolism